1284686.3 (emmamglass/ProbioticsAndWomensHealth): Phenylalanine metabolism
Organism: Anaerococcus lactolyticus S7-1-13
10 reactions and 13 genes.
The model file names no subsystems; reactions are grouped by the subsystem or pathway that their identifiers have in BiGG, VMH, KEGG or MetaCyc, so a group may be only a fragment of its pathway.
The model names genes by KEGG entries, such as lagg:B0E33_10030. These are probably homologs, not this organism's own genes.

1. 2-phenylacetamide amidohydrolase, EC 3.5.1.4
   2-Phenylacetamide + H2O + H+ <=> PACT + NH3  (cytosol)
   Genes: lagg:B0E33_10030

2. Phenylacetate-Coa Ligase, EC 6.2.1.30
   ATP + CoA + PACT => Phenylacetyl-CoA + PPi + AMP + 2 H+  (cytosol)
   Genes: dba:Dbac_1405 or dalk:DSCA_28400

3. R09840, EC 3.1.2.-
   H2O + Phenylacetyl-CoA => 2-phenylacetate + CoA + H+  (cytosol)
   Genes: cct:CC1_05430

4. Phenylalanine Transaminase, EC 2.6.1.1, 2.6.1.5, 2.6.1.57
   Phenylpyruvate + L-Glutamate <=> L-Phenylalanine + 2-Oxoglutarate  (cytosol)
   Genes: mdv:C5Q96_00430 or apr:Apre_1502

5. 3-Hydroxyadipyl-Coa Dehydrogenase, EC 1.1.1.157, 1.1.1.35
   (3S)-3-Hydroxyadipyl-CoA + NAD <=> 3-Oxoadipyl-CoA + NADH + H+  (cytosol)
   Genes: apr:Apre_1176 or apr:Apre_1352

6. Succinyl-CoA:acetyl-CoA C-acyltransferase, EC 2.3.1.-, 2.3.1.16, 2.3.1.174
   Succinyl-CoA + Acetyl-CoA <=> 3-Oxoadipyl-CoA + CoA  (cytosol)

7. N-Benzoylglycine amidohydrolase, EC 3.5.1.32
   Hippurate + H2O <=> Glycine + Benzoate  (cytosol)
   Genes: bapi:BBC0122_000750 or rhx:AMK02_PB00005

8. Caffeoyl-CoA O-methyltransferase, EC 2.1.1.104
   Caffeoyl-CoA + S-Adenosyl-L-methionine <=> Feruloyl-CoA + S-Adenosyl-homocysteine + H+  (cytosol)
   Genes: fnu:FN0314

9. 2,3-Dehydroadipyl-Coa Hydratase, EC 4.2.1.17
   (3S)-3-Hydroxyadipyl-CoA <=> 5-Carboxy-2-pentenoyl-CoA + H2O  (cytosol)
   Genes: caq:IM40_01880

10. Phenylpropanoate:NAD+ delta2-oxidoreductase, EC 1.3.1.31
   (E)-Cinnamate + NADH + H+ <=> Phenylpropanoate + NAD  (cytosol)
   Genes: cdrk:B9W14_03570

Genes: lagg:B0E33_10030, mdv:C5Q96_00430, apr:Apre_1502, dba:Dbac_1405, dalk:DSCA_28400, apr:Apre_1176, apr:Apre_1352, bapi:BBC0122_000750, rhx:AMK02_PB00005, fnu:FN0314, caq:IM40_01880, cct:CC1_05430, cdrk:B9W14_03570